# Cardiolipin Biosynthesis CL(a-13:0/i-16:0/i-13:0/i-24:0)[rac] (SMP0440001)

Organism: Homo sapiens
Category: Metabolite Pathway / Metabolic

## Summary
Cardiolipin (CL) is an important component of the inner mitochondrial membrane where it constitutes about 20% of the total lipid composition. It is essential for the optimal function of numerous enzymes that are involved in mitochondrial energy metabolism (Wikipedia). Cardiolipin biosynthesis occurs mainly in the mitochondria, but there also exists an alternative synthesis route for CDP-diacylglycerol that takes place in the endoplasmic reticulum. This second route may supplement this pathway. All membrane-localized enzymes are coloured dark green in the image. First, dihydroxyacetone phosphate (or glycerone phosphate) from glycolysis is used by the cytosolic enzyme glycerol-3-phosphate dehydrogenase [NAD(+)] to synthesize sn-glycerol 3-phosphate. Second, the mitochondrial outer membrane enzyme glycerol-3-phosphate acyltransferase esterifies an acyl-group to the sn-1 position of sn-glycerol 3-phosphate to form 1-acyl-sn-glycerol 3-phosphate (lysophosphatidic acid or LPA). Third, the enzyme 1-acyl-sn-glycerol-3-phosphate acyltransferase converts LPA into phosphatidic acid (PA or 1,2-diacyl-sn-glycerol 3-phosphate) by esterifying an acyl-group to the sn-2 position of the glycerol backbone. PA is then transferred to the inner mitochondrial membrane to continue cardiolipin synthesis. Fourth, magnesium-dependent phosphatidate cytidylyltransferase catalyzes the conversion of PA into CDP-diacylglycerol. Fifth, CDP-diacylglycerol--glycerol-3-phosphate 3-phosphatidyltransferase synthesizes phosphatidylglycerophosphate (PGP). Sixth, phosphatidylglycerophosphatase and protein-tyrosine phosphatase dephosphorylates PGP to form phosphatidylglycerol (PG). Last, cardiolipin synthase catalyzes the synthesis of cardiolipin by transferring a phosphatidyl group from a second CDP-diacylglycerol to PG. It requires a divalent metal cation cofactor.

## References
PMID 16678169, PMID 21173190, PMID 22409430, PMID 18238778, PMID 16460752, PMID 24549054, PMID 7772607, PMID 14702039, PMID 17974005